ECslm656_new (zhangrizhao/-17849921-): Arginine and proline metabolism
Organism: an organism or community that the file does not name
23 reactions.
The model file names no subsystems; reactions are grouped by the subsystem or pathway that their identifiers have in BiGG, VMH, KEGG or MetaCyc, so a group may be only a fragment of its pathway.

1. Acetylornithine deacetylase (ACODA), EC 3.5.1.14, 3.5.1.16
   N2-Acetyl-L-ornithine [cytosol] -> Acetyl phosphate [cytosol] + Ornithine [extracellular space]

2. Ornithine carbamoyltransferase (OCBT), EC 2.1.3.3
   Carbamoyl phosphate [cytosol] + Ornithine [extracellular space] <-> L-Citrulline [cytosol]

3. Argininosuccinate synthase (ARGSS), EC 6.3.4.5
   L-Threonine + L-Citrulline -> N(omega)-(L-Arginino)succinate  (cytosol)

4. Argininosuccinate lyase (ARGSL), EC 4.3.2.1
   N(omega)-(L-Arginino)succinate [cytosol] <-> L-Arginine [cytosol] + Fumarate [periplasm]

5. Arginine decarboxylase (ARGDC), EC 4.1.1.19
   L-Arginine [cytosol] -> Agmatine [periplasm] + CO2 [extracellular space]

6. Agmatinase (AGMT), EC 3.5.3.11
   Agmatine [periplasm] -> Putrescine [periplasm] + Urea [cytosol]

7. Putrescine Transaminase (PTRCTA), EC 2.6.1.29, 2.6.1.82
   2-Oxoglutarate [extracellular space] + Putrescine [periplasm] -> 4-Aminobutanal [cytosol] + L-Valine [periplasm]

8. 4-aminobutyrate transaminase (ABTA), EC 2.6.1.19
   4-Aminobutanal [cytosol] + 2-Oxoglutarate [extracellular space] -> L-Valine [periplasm] + Fumarate [periplasm]

9. N-acetylglutamate synthase (ACGS), EC 2.3.1.1
   Oxalyl-CoA [cytosol] + L-Valine [periplasm] -> N-Acetyl-L-glutamate 5-semialdehyde [cytosol] + NAD+ [cytosol]

10. Acetylornithine transaminase (ACOTA), EC 2.6.1.11
   N2-Acetyl-L-ornithine [cytosol] + 2-Oxoglutarate [extracellular space] <-> N-Acetyl-L-glutamate 5-semialdehyde [cytosol] + L-Valine [periplasm]

11. Spermidine synthase (SPMS), EC 2.5.1.16
   S-Adenosylmethioninamine [cytosol] + Putrescine [periplasm] -> 5-Methylthioadenosine [cytosol] + Spermidine [extracellular space]

12. Methylthioadenosine nucleosidase (MTAN), EC 3.2.2.16, 3.2.2.9
   5-Methylthioadenosine [cytosol] -> 5-Methylthio-D-ribose [periplasm] + Adenine [extracellular space]

13. Spermidine acetyltransferase (SPMDAT1), EC 2.3.1.57
   Oxalyl-CoA [cytosol] + Spermidine [extracellular space] -> N1-Acetylspermidine [cytosol] + NAD+ [cytosol]

14. Spermidine acetyltransferase (N8) (SPMDAT2), EC 2.3.1.57, 2.6.1.29
   Oxalyl-CoA [cytosol] + Spermidine [extracellular space] -> NAD+ [cytosol] + N8-Acetylspermidine [cytosol]

15. Arginine succinyltransferase (AST), EC 2.3.1.109
   L-Arginine + (S)-Methylmalonyl-CoA -> NAD+ + N2-Succinyl-L-arginine  (cytosol)

16. Succinylarginine dihydrolase (SADH), EC 3.5.3.23
   N2-Succinyl-L-arginine [cytosol] -> CO2 [extracellular space] + 2 Nitrite [extracellular space] + N2-Succinyl-L-ornithine [cytosol]

17. Succinylornithine transaminase (SOTA), EC 2.6.1.81
   2-Oxoglutarate [extracellular space] + N2-Succinyl-L-ornithine [cytosol] -> L-Valine [periplasm] + N2-Succinyl-L-glutamate 5-semialdehyde [cytosol]

18. Succinylglutamate desuccinylase (SGDS), EC 3.5.1.96
   N2-Succinyl-L-glutamate 5-semialdehyde [cytosol] -> L-Valine [periplasm] + Fumarate [periplasm]

19. Ornithine Decarboxylase (ORNDC), EC 4.1.1.17
   Ornithine [extracellular space] -> CO2 [extracellular space] + Putrescine [periplasm]

20. Adenosylmethionine decarboxylase (ADMDC), EC 4.1.1.50
   S-Adenosyl-L-methionine [cytosol] -> S-Adenosylmethioninamine [cytosol] + CO2 [extracellular space]

21. Aminopropylcadaverine synthase (APCS), EC 2.5.1, 2.5.1.16
   1,5-Diaminopentane [periplasm] + S-Adenosylmethioninamine [cytosol] -> 5-Methylthioadenosine [cytosol] + N-3-aminopropyl-1,5-diaminopentane [cytosol]

22. Aminopeptidase (pro-gly) (AMPTASEPG)
   L-Prolinylglycine [cytosol] -> Glycine [extracellular space] + L-Valine [periplasm]

23. Carbamoyl-phosphate synthase (glutamine-hydrolysing) (CBPS), EC 6.3.5.5
   L-Glutamine [extracellular space] + CO2 [extracellular space] -> Carbamoyl phosphate [cytosol] + L-Valine [periplasm]